Nicotinate and nicotinamide metabolism in Rhodoluna lacicola
Subsystem of KBase model GCF_000699505.1, a genome-scale metabolic model of Rhodoluna lacicola. It holds 10 reactions and 7 genes.
The model file names no subsystems; reactions are grouped by the subsystem or pathway that their identifiers have in BiGG, VMH, KEGG or MetaCyc, so a group may be only a fragment of its pathway.

1. N-Ribosylnicotinamide:orthophosphate ribosyltransferase, EC 2.4.2.1
   Phosphate + N-Ribosylnicotinamide ⇌ H+ + Nicotinamide + Ribose 1-phosphate  (cytosol)
   Genes: RHOLA_RS05665

2. Nicotinate D-ribonucleoside:orthophosphate ribosyltransferase, EC 2.4.2.1
   Phosphate + Nicotinate D-ribonucleoside ⇌ H+ + Niacin + Ribose 1-phosphate  (cytosol)
   Genes: RHOLA_RS05665

3. ATP:NAD+ 2'-phosphotransferase, EC 2.7.1.23
   ATP + NAD ⇌ NADP + ADP + H+  (cytosol)
   Genes: RHOLA_RS04470

4. L-aspartate:oxygen oxidoreductase, EC 1.4.3.16
   O2 + L-Aspartate → H2O2 + H+ + Iminoaspartate  (cytosol)
   Genes: RHOLA_RS05445

5. glycerone phosphate:iminosuccinate alkyltransferase (cyclizing), EC 2.5.1.72
   Glycerone-phosphate + Iminoaspartate → 2 H2O + Phosphate + Quinolinate  (cytosol)
   Genes: RHOLA_RS05440

6. Nicotinate-nucleotide:pyrophosphate phosphoribosyltransferase (carboxylating), EC 2.4.2.19
   H+ + PRPP + Quinolinate → CO2 + PPi + Nicotinate ribonucleotide  (cytosol)
   Genes: RHOLA_RS05450

7. ATP:nicotinamide-nucleotide adenylyltransferase, EC 2.7.7.1, 2.7.7.18
   ATP + Nicotinate ribonucleotide ⇌ PPi + Deamido-NAD  (cytosol)
   Genes: RHOLA_RS02955

8. Deamido-NAD+:L-glutamine amido-ligase (AMP-forming), EC 6.3.5.1
   H2O + ATP + L-Glutamine + Deamido-NAD → NAD + PPi + AMP + L-Glutamate + 2 H+  (cytosol)
   Genes: RHOLA_RS03305

9. deamido-NAD+:ammonia ligase (AMP-forming), EC 6.3.1.5, 6.3.5.1
   ATP + NH3 + Deamido-NAD → NAD + PPi + AMP + 2 H+  (cytosol)
   Genes: RHOLA_RS03305

10. ATP:beta-D-ribosylnicotinate 5-phosphotransferase, EC 2.7.1.173, 2.7.1.22
   ATP + Nicotinate D-ribonucleoside → ADP + H+ + Nicotinate ribonucleotide  (cytosol)

Genes: RHOLA_RS05440, RHOLA_RS03305, RHOLA_RS05450, RHOLA_RS02955, RHOLA_RS05665, RHOLA_RS04470, RHOLA_RS05445